AGORA2 Escherichia coli P0305260 3: genome-scale metabolic model of Escherichia coli P0305260 3 (version 2.01)
AGORA2 reconstructs the metabolism of human-associated microbes: drafts from KBase/ModelSEED refined with the DEMETER pipeline (Heinken et al. 2023, PMID 36658342).

The model has 3183 reactions, 2594 metabolites and 893 genes. Metabolites by compartment: cytosol 1484, extracellular space 555, periplasm 555.

Subsystems (reactions, genes):
- Transport, periplasmatic: 1144, 0
- Exchange/demand reaction: 577, 101
- Glycerophospholipid metabolism: 191, 27
- Drug metabolism: 185, 5
- Fatty acid synthesis: 127, 10
- Nucleotide interconversion: 73, 46
- Reactions with no subsystem: 38, 12
- Cell wall biosynthesis: 36, 22
- Arginine and proline metabolism: 35, 29
- Glycolysis/gluconeogenesis: 33, 41
- Lipopolysaccharide biosynthesis: 30, 20
- Valine, leucine, and isoleucine metabolism: 29, 29
- Pentose phosphate pathway: 28, 20
- Ubiquinone and other terpenoid-quinone biosynthesis: 27, 17
- Phenylalanine metabolism: 26, 26
- Pyruvate metabolism: 24, 35
- Folate metabolism: 24, 19
- Citric acid cycle: 23, 33
- Pyrimidine synthesis: 23, 17
- Starch and sucrose metabolism: 21, 17
- Glycine, serine, alanine, and threonine metabolism: 21, 25
- Methionine and cysteine metabolism: 20, 21
- Vitamin B12 metabolism: 20, 11
- Peptide metabolism: 18, 8
- NAD metabolism: 18, 16
- Fructose and mannose metabolism: 18, 16
- Biotin metabolism: 17, 9
- Glyoxylate and dicarboxylate metabolism: 17, 25
- Pentose and glucuronate interconversions: 16, 15
- Terpenoid backbone biosynthesis: 16, 9
- Lysine metabolism: 15, 12
- Vitamin B6 metabolism: 14, 14
- Purine catabolism: 14, 15
- Thiamine metabolism: 14, 14
- Vitamin B2 metabolism: 14, 13
- Aminosugar metabolism: 13, 13
- Purine synthesis: 13, 13
- CoA synthesis: 12, 10
- Histidine metabolism: 12, 9
- Pyrimidine catabolism: 12, 7
- Propanoate metabolism: 11, 13
- Tryptophan metabolism: 11, 13
- Galactose metabolism: 11, 11
- Glutamate metabolism: 10, 16
- Fatty acid oxidation: 10, 8
- Alanine and aspartate metabolism: 10, 13
- Butanoate metabolism: 9, 10
- Heme synthesis: 9, 8
- Glutathione metabolism: 8, 13
- Sulfur metabolism: 8, 10
- Urea cycle: 7, 9
- Ascorbate and aldarate metabolism: 6, 4
- Tyrosine metabolism: 6, 7
- Nitrogen metabolism: 6, 3
- Unassigned: 5, 3
- Nucleotide salvage pathway: 4, 4
- Others: 4, 4
- Cholesterol metabolism: 4, 3
- Plant polysaccharide degradation: 4, 3
- Bile acid metabolism: 3, 0
- Tetrahydrobiopterin metabolism: 3, 2
- Inositol phosphate metabolism: 3, 1
- ROS detoxification: 3, 6
- Benzoate degradation: 2, 1
- Aminobenzoate degradation: 2, 2
- Beta-alanine metabolism: 2, 2
- Biosynthesis of siderophore group nonribosomal peptides: 2, 2
- Nucleotide sugar metabolism: 2, 3
- tRNA Charging: 2, 2
- Carbon fixation pathways in prokaryotes: 1, 2
- Transport, extracellular: 1, 0
- Heparan sulfate degradation: 1, 1
- Miscellaneous: 1, 2
- Squalene and cholesterol synthesis: 1, 1
- Oxidative phosphorylation: 1, 1
- Selenoamino acid metabolism: 1, 1
- Naphthalene degradation: 1, 3